Streptomycin biosynthesis in Brucella anthropi ATCC 49188
Subsystem of KBase model GCF_000017405.1, a genome-scale metabolic model of Brucella anthropi ATCC 49188. It holds 7 reactions and 12 genes.
The model file names no subsystems; reactions are grouped by the subsystem or pathway that their identifiers have in BiGG, VMH, KEGG or MetaCyc, so a group may be only a fragment of its pathway.

1. dTTP:alpha-D-glucose-1-phosphate thymidylyltransferase, EC 2.7.7.24
   Glucose-1-phosphate + TTP <-> PPi + dTDPglucose  (cytosol)
   Genes: OANT_RS14120
   KEGG R02328

2. dTDPglucose 4,6-hydro-lyase, EC 4.2.1.46
   dTDPglucose -> H2O + dTDP-4-oxo-6-deoxy-D-glucose  (cytosol)
   Genes: OANT_RS03170 and OANT_RS14110
   KEGG R06513

3. dTDP-4-dehydro-6-deoxy-D-glucose 3,5-epimerase, EC 5.1.3.13
   dTDP-4-oxo-6-deoxy-D-glucose <-> dTDP-4-oxo-L-rhamnose  (cytosol)
   Genes: OANT_RS17540 and OANT_RS17510 and OANT_RS14115 and OANT_RS11495
   KEGG R06514

4. dTDP-6-deoxy-L-mannose:NADP+ 4-oxidoreductase, EC 1.1.1.133
   NADP + dTDP-rhamnose <-> NADPH + H+ + dTDP-4-oxo-L-rhamnose  (cytosol)
   Genes: OANT_RS14105
   KEGG R02777

5. 1D-myo-Inositol 3-phosphate phosphohydrolase, EC 3.1.3.25
   H2O + Inositol 3-phosphate -> Phosphate + L-Inositol  (cytosol)
   Genes: OANT_RS19830 and OANT_RS06210
   KEGG R01187

6. myo-Inositol:NAD+ 2-oxidoreductase, EC 1.1.1.18
   NAD + L-Inositol <-> NADH + H+ + 2-Inosose  (cytosol)
   Genes: OANT_RS19795
   KEGG R01183

7. ATP:D-glucose 6-phosphotransferase, EC 2.7.1.1, 2.7.1.2
   ATP + D-Glucose <-> ADP + H+ + D-glucose-6-phosphate  (cytosol)
   Genes: OANT_RS06875
   KEGG R00299

Genes: OANT_RS17540, OANT_RS17510, OANT_RS14115, OANT_RS11495, OANT_RS03170, OANT_RS14110, OANT_RS19795, OANT_RS14120, OANT_RS19830, OANT_RS06210, OANT_RS06875, OANT_RS14105